Lactobacillus rhamnosus strain Lrh29 (Tjmoutinho/Lactobacillus): Pentose phosphate pathway
Organism: Lacticaseibacillus rhamnosus
19 reactions and 35 genes.
The model file names no subsystems; reactions are grouped by the subsystem or pathway that their identifiers have in BiGG, VMH, KEGG or MetaCyc, so a group may be only a fragment of its pathway.

reaction | equation | compartment | EC | gene rule | PMID
rxn01108_c: beta-D-Glucose:NAD+ 1-oxoreductase | NAD + beta-D-Glucose ⇌ NADH + H+ + Gluconolactone | cytosol | 1.1.1.118, 1.1.1.47 | 47715_._141_._peg_._3215 or 47715_._141_._peg_._3215 | -
rxn01109_c: beta-D-Glucose:NADP+ 1-oxoreductase | NADP + beta-D-Glucose ⇌ NADPH + H+ + Gluconolactone | cytosol | 1.1.1.119, 1.1.1.47 | 47715_._141_._peg_._3215 or 47715_._141_._peg_._3215 | -
rxn00772_c: ATP:D-ribose 5-phosphotransferase | ATP + D-Ribose ⇌ ADP + H+ + ribose-5-phosphate | cytosol | 2.7.1.15 | 47715_._141_._peg_._1480 | -
rxn00770_c: ATP:D-ribose-5-phosphate diphosphotransferase | ATP + ribose-5-phosphate ⇌ AMP + H+ + PRPP | cytosol | 2.7.6.1 | 47715_._141_._peg_._1273 or 47715_._141_._peg_._470 | -
rxn01200_c: Sedoheptulose-7-phosphate:D-glyceraldehyde-3-phosphate glycolaldehyde transferase | Glyceraldehyde3-phosphate + Sedoheptulose7-phosphate ⇌ ribose-5-phosphate + D-Xylulose5-phosphate | cytosol | 2.2.1.1 | 47715_._141_._peg_._553 or 47715_._141_._peg_._554 | -
rxn00778_c: D-Ribose 1,5-phosphomutase | Ribose 1-phosphate ⇌ ribose-5-phosphate | cytosol | 5.4.2.2, 5.4.2.7 | 47715_._141_._peg_._2017 or 47715_._141_._peg_._899 | -
rxn01116_c: D-Ribulose-5-phosphate 3-epimerase | D-Ribulose5-phosphate ⇌ D-Xylulose5-phosphate | cytosol | 5.1.3.1 | (47715_._141_._peg_._2163 or 47715_._141_._peg_._558 or 47715_._141_._peg_._826) or (47715_._141_._peg_._1546 or 47715_._141_._peg_._584) | -
rxn01187_c: D-Xylulose 5-phosphate D-glyceraldehyde-3-phosphate-lyase (adding phosphate; acetyl-phosphate-forming) | Phosphate + D-Xylulose5-phosphate → H2O + Glyceraldehyde3-phosphate + Acetylphosphate | cytosol | 4.1.2.22, 4.1.2.9 | 47715_._141_._peg_._70 or 47715_._141_._peg_._84 or 47715_._141_._peg_._85 | -
rxn03884_c: 2-dehydro-3-deoxy-D-gluconate-6-phosphate D-glyceraldehyde-3-phosphate-lyase | 2-Keto-3-deoxy-6-phosphogluconate ⇌ Pyruvate + Glyceraldehyde3-phosphate | cytosol | 4.1.2.-, 4.1.2.14 | (47715_._141_._peg_._1184 or 47715_._141_._peg_._1185 or 47715_._141_._peg_._1919 or 47715_._141_._peg_._1926) and (47715_._141_._peg_._1184 or 47715_._141_._peg_._1919) | -
rxn01333_c: sedoheptulose-7-phosphate:D-glyceraldehyde-3-phosphate glyceronetransferase | Glyceraldehyde3-phosphate + Sedoheptulose7-phosphate ⇌ D-fructose-6-phosphate + D-Erythrose4-phosphate | cytosol | 2.2.1.2 | 47715_._141_._peg_._2140 or 47715_._141_._peg_._542 or 47715_._141_._peg_._559 | -
rxn00784_c: 2-deoxy-D-ribose-5-phosphate acetaldehyde-lyase (D-glyceraldehyde-3-phosphate-forming) | deoxyribose-5-phosphate ⇌ Acetaldehyde + Glyceraldehyde3-phosphate | cytosol | 4.1.2.4 | 47715_._141_._peg_._2018 or 47715_._141_._peg_._2641 | -
rxn01123_c: ATP:2-dehydro-3-deoxy-D-gluconate 6-phosphotransferase | ATP + 2-keto-3-deoxygluconate ⇌ ADP + H+ + 2-Keto-3-deoxy-6-phosphogluconate | cytosol | 2.7.1.178, 2.7.1.45 | 47715_._141_._peg_._3048 or 47715_._141_._peg_._3049 or 47715_._141_._peg_._3327 | -
rxn08647_c: ATP:(R)-glycerate 2-phosphotransferase | ATP + Glycerate ⇌ ADP + H+ + 2-Phospho-D-glycerate | cytosol | 2.7.1.-, 2.7.1.165, 2.7.1.31 | 47715_._141_._peg_._966 | -
rxn01986_c: 2-Deoxy-D-ribose 1-phosphate 1,5-phosphomutase | deoxyribose-1-phosphate ⇌ deoxyribose-5-phosphate | cytosol | 5.4.2.7 | 47715_._141_._peg_._2017 | -
rxn01987_c: Deoxyribokinase | ADP + H+ + deoxyribose-5-phosphate ⇌ ATP + Thyminose | cytosol | 2.7.1.15 | 47715_._141_._peg_._1480 | -
rxn01275_c: ATP:D-Gluconate 6-phosphotransferase | ATP + GLCN ⇌ ADP + H+ + 6-Phospho-D-gluconate | cytosol | 2.7.1.12 | 47715_._141_._peg_._2556 or 47715_._141_._peg_._2556 | -
rxn01115_c: 6-Phospho-D-gluconate:NADP+ 2-oxidoreductase (decarboxylating) | NADP + 6-Phospho-D-gluconate → NADPH + CO2 + D-Ribulose5-phosphate | cytosol | 1.1.1.351, 1.1.1.44 | 47715_._141_._peg_._2557 or 47715_._141_._peg_._2912 | -
rxn01975_c: beta-D-Glucose-6-phosphate:NADP+ 1-oxoreductase | NADP + beta-D-Glucose 6-phosphate ⇌ NADPH + H+ + 6-phospho-D-glucono-1-5-lactone | cytosol | 1.1.1.49 | 47715_._141_._peg_._1340 or 47715_._141_._peg_._453 | -
rxn01476_c: 6-Phospho-D-glucono-1,5-lactone lactonohydrolase | H2O + 6-phospho-D-glucono-1-5-lactone → H+ + 6-Phospho-D-gluconate | cytosol | 3.1.1.31 | 47715_._141_._peg_._387 | -

Genes: 47715_._141_._peg_._3215, 47715_._141_._peg_._1184, 47715_._141_._peg_._1185, 47715_._141_._peg_._1919, 47715_._141_._peg_._1926, 47715_._141_._peg_._1480, 47715_._141_._peg_._3048, 47715_._141_._peg_._3049, 47715_._141_._peg_._3327, 47715_._141_._peg_._2163, 47715_._141_._peg_._558, 47715_._141_._peg_._826, 47715_._141_._peg_._1546, 47715_._141_._peg_._584, 47715_._141_._peg_._966, 47715_._141_._peg_._387, 47715_._141_._peg_._2140, 47715_._141_._peg_._542, 47715_._141_._peg_._559, 47715_._141_._peg_._2017, 47715_._141_._peg_._2018, 47715_._141_._peg_._2641, 47715_._141_._peg_._1273, 47715_._141_._peg_._470, 47715_._141_._peg_._2557, 47715_._141_._peg_._2912, 47715_._141_._peg_._70, 47715_._141_._peg_._84, 47715_._141_._peg_._85, 47715_._141_._peg_._553, 47715_._141_._peg_._554, 47715_._141_._peg_._2556, 47715_._141_._peg_._1340, 47715_._141_._peg_._453, 47715_._141_._peg_._899